AGORA2 Escherichia coli 2 3916: Citric acid cycle
Organism: Escherichia coli 2 3916
24 reactions and 36 genes.

1. aconitase (half-reaction A, Citrate hydro-lyase) (ACONTa), EC 4.2.1.3
   Citrate <-> cis-Aconitate + H2O  (cytosol)
   Genes: EC23916_RS22230 or (EC23916_RS18835 and EC23916_RS18835)

2. aconitase (half-reaction B, Isocitrate hydro-lyase) (ACONTb), EC 4.2.1.3
   cis-Aconitate + H2O <-> Isocitrate  (cytosol)
   Genes: EC23916_RS22230 or (EC23916_RS18835 and EC23916_RS18835)

3. isocitrate dehydrogenase NAD irreversible (ICDHxi)
   Isocitrate + NAD+ -> 2-Oxoglutarate + CO2 + NADH  (cytosol)

4. 2-oxoglutarate dehydrogenase (r0163c), EC 1.2.4.2
   2-Oxoglutarate + H+ + Thiamine diphosphate -> 3-Carboxy-1-hydroxypropyl-ThPP + CO2  (cytosol)
   Genes: 869688.5.4242_13.peg or 869688.5.4453_11.peg or 869688.5.4454_12.peg

5. 3-Carboxy-1-hydroxypropyl-ThPP:lipoamide (3CARLPDH), EC 1.2.4.2
   3-Carboxy-1-hydroxypropyl-ThPP + lipoamide <-> S-Succinyldihydrolipoamide + Thiamine diphosphate  (cytosol)
   Genes: 869688.5.4242_13.peg or 869688.5.4453_11.peg or 869688.5.4454_12.peg

6. Isocitrate Dehydrogenase (NADP) (ICDHy), EC 1.1.1.42
   Isocitrate + NADP+ -> 2-Oxoglutarate + CO2 + NADPH  (cytosol)
   Genes: 869688.5.5495_7.peg

7. Isocitrate lyase (ICL), EC 4.1.3.1
   Isocitrate -> glyoxylate + Succinate  (cytosol)
   Genes: 869688.5.1649_41.peg

8. succinate dehydrogenase (SUCD1i)
   FAD + Succinate -> FADH2 + Fumarate  (cytosol)

9. fumarate reductase (FRD2), EC 1.3.99.1
   Fumarate + Menaquinol 8 -> Menaquinone 8 + Succinate  (cytosol)
   Genes: 869688.5.1807_26.peg or 869688.5.1808_24.peg

10. succinate dehydrogenase (irreversible) (menaquinone8) (SUCDimq)
   Menaquinone 8 + Succinate -> Fumarate + Menaquinol 8  (cytosol)
   Genes: 869688.5.4448_29.peg or 869688.5.4449_33.peg

11. fumarate reductase (FRD3), EC 1.3.99.1
   2-Demethylmenaquinol 8 + Fumarate -> 2-Demethylmenaquinone 8 + Succinate  (cytosol)
   Genes: 869688.5.1807_26.peg or 869688.5.1808_24.peg

12. succinate dehydrogenase (irreversible) (SUCDi), EC 1.3.5.2
   Ubiquinone-8 + Succinate -> Fumarate + Ubiquinol-8  (cytosol)
   Genes: 869688.5.4448_29.peg or 869688.5.4449_33.peg

13. fumarate reductase (FRD7), EC 1.3.99.1
   Fumarate + Ubiquinol-8 -> Ubiquinone-8 + Succinate  (cytosol)

14. succinyl-CoA synthetase (ADP-forming) (SUCOAS), EC 6.2.1.5
   ATP + CoA + Succinate <-> ADP + phosphate + Succinyl-CoA  (cytosol)
   Genes: 869688.5.4455_21.peg or 869688.5.4456_20.peg

15. succinyl-CoA:enzyme N6-(dihydrolipoyl)lysine S-succinyltransferase, irreversible (r0556ci)
   dihydrolipoamide + Succinyl-CoA -> S-Succinyldihydrolipoamide + CoA  (cytosol)
   Genes: 869688.5.4242_13.peg or 869688.5.4453_11.peg or 869688.5.4454_12.peg

16. Fumarase (FUM), EC 4.2.1.2
   Fumarate + H2O <-> L-malate  (cytosol)
   Genes: 869688.5.1775_35.peg or 869688.5.1793_36.peg or 869688.5.2025_36.peg or 869688.5.2026_34.peg

17. (S)-Malate:FAD oxidoreductase, irreversible (MALFADOi)
   FAD + L-malate -> FADH2 + Oxaloacetate  (cytosol)
   Genes: EC23916_RS03520 or WP_000758077.1

18. Malate Dehydrogenase (MDH), EC 1.1.1.299, 1.1.1.37
   L-malate + NAD+ <-> H+ + NADH + Oxaloacetate  (cytosol)
   Genes: 869688.5.4774_38.peg

19. ITP oxaloacetate carboxy lyase adding ITP phosphoenolpyruvate forming, irreversible (OAACLi)
   ITP(3-) + Oxaloacetate -> CO2 + IDP(3-) + Phosphoenolpyruvate  (cytosol)
   Genes: EC23916_RS27070

20. Oxaloacetate synthase, reversible (OAASr), EC 2.3.3.1, 2.3.3.3, 4.1.3.7
   Citrate + CoA + H+ <-> Acetyl-CoA + H2O + Oxaloacetate  (cytosol)
   Genes: 869688.5.4446.peg

21. phosphoenolpyruvate carboxykinase (PPCK), EC 4.1.1.49
   ATP + Oxaloacetate -> ADP + CO2 + Phosphoenolpyruvate  (cytosol)
   Genes: EC23916_RS25830

22. malic enzyme (NAD) (ME1), EC 1.1.1.38
   L-malate + NAD+ -> CO2 + NADH + Pyruvate  (cytosol)
   Genes: WP_000433476.1 or EC23916_RS10130

23. Citrate Lyase (CITL), EC 4.1.3.6
   Citrate -> Acetate + Oxaloacetate  (cytosol)
   Genes: EC23916_RS22650 or EC23916_RS22645 or EC23916_RS22655

24. succinate dehyrdogenase (SUCD4), EC 1.3.99.1
   FADH2 + Ubiquinone-8 <-> FAD + Ubiquinol-8  (cytosol)
   Genes: ((EC23916_RS23275 or EC23916_RS09810 or EC23916_RS09545 or WP_000775540.1) and (EC23916_RS23280 or EC23916_RS09540)) or EC23916_RS23265 or EC23916_RS23270

Genes: 869688.5.4242_13.peg, 869688.5.4453_11.peg, 869688.5.4454_12.peg, EC23916_RS22230, EC23916_RS18835, EC23916_RS22650, EC23916_RS22645, EC23916_RS22655, 869688.5.1807_26.peg, 869688.5.1808_24.peg, 869688.5.1775_35.peg, 869688.5.1793_36.peg, 869688.5.2025_36.peg, 869688.5.2026_34.peg, 869688.5.5495_7.peg, 869688.5.1649_41.peg, EC23916_RS03520, WP_000758077.1, 869688.5.4774_38.peg, WP_000433476.1, EC23916_RS10130, EC23916_RS27070, 869688.5.4446.peg, EC23916_RS25830, EC23916_RS23275, EC23916_RS09810, EC23916_RS09545, WP_000775540.1, EC23916_RS23280, EC23916_RS09540, EC23916_RS23265, EC23916_RS23270, 869688.5.4448_29.peg, 869688.5.4449_33.peg, 869688.5.4455_21.peg, 869688.5.4456_20.peg